Cardiolipin Biosynthesis CL(i-13:0/i-16:0/i-14:0/i-12:0) (SMP0058335, PW059260)

Organism: Homo sapiens
Category: Disease

Summary
Cardiolipin (CL) is an important component of the inner mitochondrial membrane where it constitutes about 20% of the total lipid composition. It is essential for the optimal function of numerous enzymes that are involved in mitochondrial energy metabolism. (Wikipedia) Cardiolipin biosynthesis occurs mainly in the mitochondria, but there also exists an alternative synthesis route for CDP-diacylglycerol that takes place in the endoplasmic reticulum. This second route may supplement this pathway. All membrane-localized enzymes are coloured dark green in the image. First, dihydroxyacetone phosphate (or glycerone phosphate) from glycolysis is used by the cytosolic enzyme glycerol-3-phosphate dehydrogenase [NAD(+)] to synthesize sn-glycerol 3-phosphate. Second, the mitochondrial outer membrane enzyme glycerol-3-phosphate acyltransferase esterifies an acyl-group to the sn-1 position of sn-glycerol 3-phosphate to form 1-acyl-sn-glycerol 3-phosphate (lysophosphatidic acid or LPA). Third, the enzyme 1-acyl-sn-glycerol-3-phosphate acyltransferase converts LPA into phosphatidic acid (PA or 1,2-diacyl-sn-glycerol 3-phosphate) by esterifying an acyl-group to the sn-2 position of the glycerol backbone. PA is then transferred to the inner mitochondrial membrane to continue cardiolipin synthesis. Fourth, magnesium-dependent phosphatidate cytidylyltransferase catalyzes the conversion of PA into CDP-diacylglycerol. Fifth, CDP-diacylglycerol--glycerol-3-phosphate 3-phosphatidyltransferase synthesizes phosphatidylglycerophosphate (PGP). Sixth, phosphatidylglycerophosphatase and protein-tyrosine phosphatase dephosphorylates PGP to form phosphatidylglycerol (PG). Last, cardiolipin synthase catalyzes the synthesis of cardiolipin by transferring a phosphatidyl group from a second CDP-diacylglycerol to PG. It requires a divalent metal cation cofactor. Newly synthesized cardiolipins undergo remodeling, a process carried out by the enzyme tafazzin. A mutated tafazzin gene disrupts this post-synthetic remodeling and causes Barth syndrome (BTHS), an X-linked human disease (PMID: 16973164). BTHS patients seem to lack acyl specificity and consequently, many potential cardiolipin species can exist (PMID: 16226238).

Reactions
1. NADH + Dihydroxyacetone phosphate + Hydrogen Ion => NAD + Glycerol 3-phosphate; enzyme: Glycerol-3-phosphate dehydrogenase [NAD(+)], cytoplasmic (GPD1)
2. Isotridecanoyl-CoA + Glycerol 3-phosphate => Coenzyme A + LPA(i-13:0/0:0); enzyme: Glycerol-3-phosphate acyltransferase 1, mitochondrial (GPAM)
3. LPA(i-13:0/0:0) + Isohexadecanoyl-CoA => Coenzyme A + PA(i-13:0/i-16:0); enzyme: 1-acyl-sn-glycerol-3-phosphate acyltransferase epsilon (AGPAT5)
4. PA(i-13:0/i-16:0) + Cytidine triphosphate => CDP-DG(i-13:0/i-16:0) + Pyrophosphate; enzyme: Phosphatidate cytidylyltransferase 2 (CDS2); EC 2.7.7.41
5. CDP-DG(i-13:0/i-16:0) + Glycerol 3-phosphate => Cytidine monophosphate + PGP(i-13:0/i-16:0); enzyme: CDP-diacylglycerol--glycerol-3-phosphate 3-phosphatidyltransferase, mitochondrial (PGS1); EC 2.7.8.5
6. Water + PGP(i-13:0/i-16:0) => PG(i-13:0/i-16:0) + Phosphate; enzyme: Phosphatidylglycerophosphatase and protein-tyrosine phosphatase 1 (PTPMT1)
7. PG(i-13:0/i-16:0) + CDP-DG(i-14:0/i-12:0) => Cytidine monophosphate + CL(i-13:0/i-16:0/i-14:0/i-12:0); enzyme: Cardiolipin synthase (CRLS1)

Linked pathways
Glycolysis via Dihydroxyacetone phosphate

Proteins
Phosphatidate cytidylyltransferase 2 (CDS2, O95674); Cardiolipin synthase (CRLS1, Q9UJA2); CDP-diacylglycerol--glycerol-3-phosphate 3-phosphatidyltransferase, mitochondrial (PGS1, Q32NB8); Glycerol-3-phosphate acyltransferase 1, mitochondrial (GPAM, Q9HCL2); Glycerol-3-phosphate dehydrogenase [NAD(+)], cytoplasmic (GPD1, P21695); Phosphatidylglycerophosphatase and protein-tyrosine phosphatase 1 (PTPMT1, Q8WUK0); 1-acyl-sn-glycerol-3-phosphate acyltransferase epsilon (AGPAT5, Q9NUQ2)

Metabolites
CDP-DG(i-13:0/i-16:0); CDP-DG(i-14:0/i-12:0); CL(i-13:0/i-16:0/i-14:0/i-12:0); Coenzyme A; Cytidine monophosphate; Cytidine triphosphate; Dihydroxyacetone phosphate; Glycerol 3-phosphate; Hydrogen Ion; Isohexadecanoyl-CoA; Isotridecanoyl-CoA; LPA(i-13:0/0:0); NAD; NADH; PA(i-13:0/i-16:0); PG(i-13:0/i-16:0); PGP(i-13:0/i-16:0); Phosphate; Pyrophosphate; Water

References
PMID 16678169, PMID 21173190, PMID 22409430, PMID 18238778, PMID 16460752, PMID 24549054, PMID 7772607, PMID 14702039, PMID 17974005